# Cardiolipin Biosynthesis CL(20:4(5Z,8Z,11Z,14Z)/16:0/20:4(5Z,8Z,11Z,14Z)/18:2(9Z,12Z)) (SMP0079779, PW080795)

Organism: Bos taurus
Category: Metabolic

## Description
Cardiolipin (CL) is an important component of the inner mitochondrial membrane where it constitutes about 20% of the total lipid composition. It is essential for the optimal function of numerous enzymes that are involved in mitochondrial energy metabolism. (Wikipedia) Cardiolipin biosynthesis occurs mainly in the mitochondria, but there also exists an alternative synthesis route for CDP-diacylglycerol that takes place in the endoplasmic reticulum. This second route may supplement this pathway. All membrane-localized enzymes are coloured dark green in the image. First, dihydroxyacetone phosphate (or glycerone phosphate) from glycolysis is used by the cytosolic enzyme glycerol-3-phosphate dehydrogenase [NAD(+)] to synthesize sn-glycerol 3-phosphate. Second, the mitochondrial outer membrane enzyme glycerol-3-phosphate acyltransferase esterifies an acyl-group to the sn-1 position of sn-glycerol 3-phosphate to form 1-acyl-sn-glycerol 3-phosphate (lysophosphatidic acid or LPA). Third, the enzyme 1-acyl-sn-glycerol-3-phosphate acyltransferase converts LPA into phosphatidic acid (PA or 1,2-diacyl-sn-glycerol 3-phosphate) by esterifying an acyl-group to the sn-2 position of the glycerol backbone. PA is then transferred to the inner mitochondrial membrane to continue cardiolipin synthesis. Fourth, magnesium-dependent phosphatidate cytidylyltransferase catalyzes the conversion of PA into CDP-diacylglycerol. Fifth, CDP-diacylglycerol--glycerol-3-phosphate 3-phosphatidyltransferase synthesizes phosphatidylglycerophosphate (PGP). Sixth, phosphatidylglycerophosphatase and protein-tyrosine phosphatase dephosphorylates PGP to form phosphatidylglycerol (PG). Last, cardiolipin synthase catalyzes the synthesis of cardiolipin by transferring a phosphatidyl group from a second CDP-diacylglycerol to PG. It requires a divalent metal cation cofactor.

## Reactions and transport
1. NADH + Dihydroxyacetone phosphate + Hydrogen Ion => NAD + Glycerol 3-phosphate; catalysed by Glycerol-3-phosphate dehydrogenase [NAD(+)], cytoplasmic (GPD1)
2. Arachidonyl-CoA + Glycerol 3-phosphate => Coenzyme A + LPA(20:4(5Z,8Z,11Z,14Z)/0:0); catalysed by Dihydroxyacetone phosphate acyltransferase (GNPAT)
3. LPA(20:4(5Z,8Z,11Z,14Z)/0:0) + Palmityl-CoA => Coenzyme A + PA(20:4(5Z,8Z,11Z,14Z)/16:0); catalysed by 1-acyl-sn-glycerol-3-phosphate acyltransferase delta (AGPAT4)
4. Transport: PA(20:4(5Z,8Z,11Z,14Z)/16:0) [Mitochondrial Outer Membrane] => PA(20:4(5Z,8Z,11Z,14Z)/16:0) [Mitochondrial Inner Membrane]
5. Cytidine triphosphate + PA(20:4(5Z,8Z,11Z,14Z)/16:0) => Pyrophosphate + CDP-DG(20:4(5Z,8Z,11Z,14Z)/16:0); catalysed by Phosphatidate cytidylyltransferase 2 (CDS2); EC 2.7.7.41
6. Glycerol 3-phosphate + CDP-DG(20:4(5Z,8Z,11Z,14Z)/16:0) => Cytidine monophosphate + PGP(20:4(5Z,8Z,11Z,14Z)/16:0); catalysed by CDP-diacylglycerol--glycerol-3-phosphate 3-phosphatidyltransferase, mitochondrial (PGS1); EC 2.7.8.5
7. Water + PGP(20:4(5Z,8Z,11Z,14Z)/16:0) => PG(20:4(5Z,8Z,11Z,14Z)/16:0) + Phosphate; catalysed by Protein tyrosine phosphatase, mitochondrial 1 (PTPMT1)
8. CDP-DG(20:4(5Z,8Z,11Z,14Z)/18:2(9Z,12Z)) + PG(20:4(5Z,8Z,11Z,14Z)/16:0) => CL(20:4(5Z,8Z,11Z,14Z)/16:0/20:4(5Z,8Z,11Z,14Z)/18:2(9Z,12Z)) + Cytidine monophosphate; catalysed by CRLS1 protein (CRLS1)

## Linked pathways
Glycolysis via Dihydroxyacetone phosphate

## Proteins
Glycerol-3-phosphate dehydrogenase [NAD(+)], cytoplasmic (GPD1, Q5EA88); Phosphatidate cytidylyltransferase 2 (CDS2, A0JNC1); Dihydroxyacetone phosphate acyltransferase (GNPAT, A4IF87); CDP-diacylglycerol--glycerol-3-phosphate 3-phosphatidyltransferase, mitochondrial (PGS1, Q2KJ28); CRLS1 protein (CRLS1, A5PJS7); Protein tyrosine phosphatase, mitochondrial 1 (PTPMT1, Q2NKZ7); 1-acyl-sn-glycerol-3-phosphate acyltransferase delta (AGPAT4, Q5E9R2)

## Metabolites
Arachidonyl-CoA; CDP-DG(20:4(5Z,8Z,11Z,14Z)/16:0); CDP-DG(20:4(5Z,8Z,11Z,14Z)/18:2(9Z,12Z)); CL(20:4(5Z,8Z,11Z,14Z)/16:0/20:4(5Z,8Z,11Z,14Z)/18:2(9Z,12Z)); Coenzyme A; Cytidine monophosphate; Cytidine triphosphate; Dihydroxyacetone phosphate; Glycerol 3-phosphate; Hydrogen Ion; LPA(20:4(5Z,8Z,11Z,14Z)/0:0); NAD; NADH; PA(20:4(5Z,8Z,11Z,14Z)/16:0); PG(20:4(5Z,8Z,11Z,14Z)/16:0); PGP(20:4(5Z,8Z,11Z,14Z)/16:0); Palmityl-CoA; Phosphate; Pyrophosphate; Water